One subsystem of EMBL GEMs Streptococcus sanguinis SK36, a genome-scale metabolic model of Streptococcus sanguinis SK36: 6 reactions and 4 genes.
The model file names no subsystems; reactions are grouped by the subsystem or pathway that their identifiers have in BiGG, VMH, KEGG or MetaCyc, so a group may be only a fragment of its pathway.

1. Methylglyoxal synthase, EC 4.2.3.3
   Dihydroxyacetone phosphate -> Methylglyoxal + Phosphate  (cytosol)
   Genes: YP_001035427.1 (can also be spontaneous)

2. Aldose reductase (methylglyoxal), EC 1.1.1.-
   H+ + Methylglyoxal + NADPH -> Acetol + NADP+  (cytosol)

3. D-Lactaldehyde:NAD+ 1-oxidoreductase, EC 1.1.1.79
   H+ + Methylglyoxal + NADH -> D-Lactaldehyde + NAD+  (cytosol)
   Genes: YP_001034294.1

4. L-Lactaldehyde:NADP+ 1-oxidoreductase, EC 1.2.1.49
   H+ + Methylglyoxal + NADPH -> L-Lactaldehyde + NADP+  (cytosol)

5. Lactoylglutathione lyase, EC 4.4.1.5
   Reduced glutathione + Methylglyoxal -> (R)-S-Lactoylglutathione  (cytosol)
   Genes: YP_001034932.1

6. Hydroxyacylglutathione hydrolase, EC 3.1.2.6
   H2O + (R)-S-Lactoylglutathione -> Reduced glutathione + H+ + D-Lactate  (cytosol)
   Genes: YP_001034848.1

Subsystem: Methylglyoxal Metabolism